One subsystem of AGORA2 Helicobacter pylori Hp H 6, a genome-scale metabolic model of Helicobacter pylori Hp H 6, version 2.01: 11 reactions and 6 genes.
Reactions are grouped by the subsystem they have in other AGORA2 strains.

1. adenylsuccinate lyase, EC 4.3.2.2
   N6-(1,2-Dicarboxyethyl)-AMP ⇌ AMP + Fumarate  (cytoplasm)
   Genes: AYS12_RS05925 or WP_000893870.1 or WP_000893870.1 or AYS12_RS05925

2. adenylosuccinate lyase, EC 4.3.2.2
   (S)-2-[5-Amino-1-(5-phospho-D-ribosyl)imidazole-4-carboxamido]succinate ⇌ 5-Amino-1-(5-Phospho-D-ribosyl)imidazole-4-carboxamide + Fumarate  (cytoplasm)
   Genes: AYS12_RS05925 or WP_000893870.1 or WP_000893870.1 or AYS12_RS05925

3. Phosphoribosylaminoimidazolecarboxamide Formyltransferase, EC 2.1.2.3
   10-Formyltetrahydrofolate + 5-Amino-1-(5-Phospho-D-ribosyl)imidazole-4-carboxamide ⇌ 5-Formamido-1-(5-phospho-D-ribosyl)imidazole-4-carboxamide + 5,6,7,8-Tetrahydrofolate  (cytoplasm)

4. IMP Cyclohydrolase, EC 2.1.2.3, 3.5.4.10
   Water + IMP ⇌ 5-Formamido-1-(5-phospho-D-ribosyl)imidazole-4-carboxamide  (cytoplasm)

5. Glutamine Phosphoribosyldiphosphate Amidotransferase, EC 2.4.2.14
   L-glutamine + Water + 5-Phospho-alpha-D-ribose 1-diphosphate → L-glutamate + Diphosphate + 5-Phospho-beta-D-ribosylamine  (cytoplasm)
   Genes: WP_000651779.1 or AYS12_RS06830

6. phosphoribosylglycinamide synthetase, EC 6.3.4.13
   ATP + Glycine + 5-Phospho-beta-D-ribosylamine → ADP + N1-(5-Phospho-D-ribosyl)glycinamide + proton + hydrogenphosphate  (cytoplasm)
   Genes: 992061.3.1406.peg

7. phosphoribosylglycinamide formyltransferase, irreversible, EC 2.1.2.2
   10-Formyltetrahydrofolate + N1-(5-Phospho-D-ribosyl)glycinamide → N2-Formyl-N1-(5-phospho-D-ribosyl)glycinamide + proton + 5,6,7,8-Tetrahydrofolate  (cytoplasm)

8. Phosphoribosylformylglycinamidine Synthase, EC 6.3.5.3
   ATP + N2-Formyl-N1-(5-phospho-D-ribosyl)glycinamide + L-glutamine + Water → ADP + 2-(Formamido)-N1-(5-phospho-D-ribosyl)acetamidine + L-glutamate + proton + hydrogenphosphate  (cytoplasm)

9. phosphoribosylaminoimidazole synthase, EC 6.3.3.1
   ATP + 2-(Formamido)-N1-(5-phospho-D-ribosyl)acetamidine → ADP + 5-amino-1-(5-phospho-D-ribosyl)imidazole + 2 proton + hydrogenphosphate  (cytoplasm)
   Genes: 992061.3.1290_11.peg

10. Phosphoribosylaminoimidazole carboxylase, EC 4.1.1.21
   5-amino-1-(5-phospho-D-ribosyl)imidazole + ATP + Bicarbonate → 5-amino-1-(5-phospho-D-ribosyl)imidazole-4-carboxylate + ADP + proton + hydrogenphosphate  (cytoplasm)

11. phosphoribosylaminoimidazolesuccinocarboxamide synthase, EC 6.3.2.6
   5-amino-1-(5-phospho-D-ribosyl)imidazole-4-carboxylate + L-aspartate + ATP → (S)-2-[5-Amino-1-(5-phospho-D-ribosyl)imidazole-4-carboxamido]succinate + ADP + proton + hydrogenphosphate  (cytoplasm)

Subsystem: Purine synthesis